One subsystem of reduced_model_S4 (LewisLabUCSD/iCHO3K), a genome-scale metabolic model of an organism or community that the file does not name: 806 reactions and 169 genes (part 3 of 5).

311. L-serine/L-glutamine Na-dependent exchange (Gln-L in)
   l-serine [cytosol] + sodium [extracellular space] + l-glutamine [extracellular space] → l-glutamine [cytosol] + sodium [cytosol] + l-serine [extracellular space]
   Genes: Slc1a5

312. L-serine/L-glutamine Na-dependent exchange (Ser-L in)
   l-glutamine [cytosol] + sodium [extracellular space] + l-serine [extracellular space] → l-serine [cytosol] + sodium [cytosol] + l-glutamine [extracellular space]
   Genes: Slc1a5

313. L-glutamine transport via sodium symport
   sodium [extracellular space] + l-glutamine [extracellular space] → l-glutamine [cytosol] + sodium [cytosol]
   Genes: Slc38a1 or Slc38a2 or Slc38a4

314. L-threonine/L-glutamine Na-dependent exchange (Thr-L in)
   l-glutamine [cytosol] + sodium [extracellular space] + l-threonine [extracellular space] → l-threonine [cytosol] + sodium [cytosol] + l-glutamine [extracellular space]
   Genes: Slc1a5

315. L-threonine/L-glutamine Na-dependent exchange (Gln-L in)
   l-threonine [cytosol] + sodium [extracellular space] + l-glutamine [extracellular space] → l-glutamine [cytosol] + sodium [cytosol] + l-threonine [extracellular space]
   Genes: Slc1a5

316. Amino Acid-Polyamine-Organocation (APC) TCDB:2.A.3.8.1
   l-methionine [cytosol] + l-glutamine [extracellular space] ⇌ l-glutamine [cytosol] + l-methionine [extracellular space]
   Genes: Slc7a5

317. Amino Acid-Polyamine-Organocation (APC) TCDB:2.A.3.8.1
   l-tryptophan [cytosol] + l-glutamine [extracellular space] ⇌ l-glutamine [cytosol] + l-tryptophan [extracellular space]
   Genes: Slc7a5

318. Amino Acid-Polyamine-Organocation (APC) TCDB:2.A.3.8.1
   l-tyrosine [cytosol] + l-glutamine [extracellular space] ⇌ l-glutamine [cytosol] + l-tyrosine [extracellular space]
   Genes: Slc7a5

319. Amino Acid-Polyamine-Organocation (APC) TCDB:2.A.3.8.1
   l-leucine [cytosol] + l-glutamine [extracellular space] ⇌ l-glutamine [cytosol] + l-leucine [extracellular space]
   Genes: Slc7a5

320. Amino Acid-Polyamine-Organocation (APC) TCDB:2.A.3.8.1
   l-proline [cytosol] + l-glutamine [extracellular space] ⇌ l-glutamine [cytosol] + l-proline [extracellular space]
   Genes: Slc7a5

321. Amino Acid-Polyamine-Organocation (APC) TCDB:2.A.3.8.1
   l-valine [cytosol] + l-glutamine [extracellular space] ⇌ l-glutamine [cytosol] + l-valine [extracellular space]
   Genes: Slc7a5

322. Amino Acid-Polyamine-Organocation (APC) TCDB:2.A.3.8.1
   l-homoserine [cytosol] + l-glutamine [extracellular space] ⇌ l-glutamine [cytosol] + l-homoserine [extracellular space]
   Genes: Slc7a5

323. Amino Acid-Polyamine-Organocation (APC) TCDB:2.A.3.8.1
   l-isoleucine [cytosol] + l-glutamine [extracellular space] ⇌ l-glutamine [cytosol] + l-isoleucine [extracellular space]
   Genes: Slc7a5

324. Y+LAT2 Utilized transport
   l-glutamine [cytosol] + sodium [extracellular space] + l-methionine [extracellular space] → l-methionine [cytosol] + sodium [cytosol] + l-glutamine [extracellular space]
   Genes: Slc7a6 and Slc3a2

325. Y+LAT2 Utilized transport
   l-methionine [cytosol] + sodium [extracellular space] + l-glutamine [extracellular space] → l-glutamine [cytosol] + sodium [cytosol] + l-methionine [extracellular space]
   Genes: Slc7a6 and Slc3a2

326. Y+LAT2 Utilized transport
   l-glutamine [cytosol] + sodium [extracellular space] + l-tryptophan [extracellular space] → l-tryptophan [cytosol] + sodium [cytosol] + l-glutamine [extracellular space]
   Genes: Slc7a6 and Slc3a2

327. Y+LAT2 Utilized transport
   l-tryptophan [cytosol] + sodium [extracellular space] + l-glutamine [extracellular space] → l-glutamine [cytosol] + sodium [cytosol] + l-tryptophan [extracellular space]
   Genes: Slc7a6 and Slc3a2

328. Y+LAT2 Utilized transport
   l-glutamine [cytosol] + sodium [extracellular space] + l-phenylalanine [extracellular space] → l-phenylalanine [cytosol] + sodium [cytosol] + l-glutamine [extracellular space]
   Genes: Slc7a6 and Slc3a2

329. Y+LAT2 Utilized transport
   l-phenylalanine [cytosol] + sodium [extracellular space] + l-glutamine [extracellular space] → l-glutamine [cytosol] + sodium [cytosol] + l-phenylalanine [extracellular space]
   Genes: Slc7a6 and Slc3a2

330. Y+LAT2 Utilized transport
   l-glutamine [cytosol] + sodium [extracellular space] + l-tyrosine [extracellular space] → l-tyrosine [cytosol] + sodium [cytosol] + l-glutamine [extracellular space]
   Genes: Slc7a6 and Slc3a2

331. Y+LAT2 Utilized transport
   l-tyrosine [cytosol] + sodium [extracellular space] + l-glutamine [extracellular space] → l-glutamine [cytosol] + sodium [cytosol] + l-tyrosine [extracellular space]
   Genes: Slc7a6 and Slc3a2

332. Y+LAT2 Utilized transport
   l-glutamine [cytosol] + l-leucine [extracellular space] + sodium [extracellular space] → l-leucine [cytosol] + sodium [cytosol] + l-glutamine [extracellular space]
   Genes: Slc7a6 and Slc3a2

333. Y+LAT2 Utilized transport
   l-leucine [cytosol] + sodium [extracellular space] + l-glutamine [extracellular space] → l-glutamine [cytosol] + l-leucine [extracellular space] + sodium [cytosol]
   Genes: Slc7a6 and Slc3a2

334. Y+LAT2 Utilized transport
   l-glutamine [cytosol] + sodium [extracellular space] + l-proline [extracellular space] → l-proline [cytosol] + sodium [cytosol] + l-glutamine [extracellular space]
   Genes: Slc7a6 and Slc3a2

335. Y+LAT2 Utilized transport
   l-proline [cytosol] + sodium [extracellular space] + l-glutamine [extracellular space] → l-glutamine [cytosol] + sodium [cytosol] + l-proline [extracellular space]
   Genes: Slc7a6 and Slc3a2

336. Y+LAT2 Utilized transport
   l-glutamine [cytosol] + sodium [extracellular space] + l-valine [extracellular space] → l-valine [cytosol] + sodium [cytosol] + l-glutamine [extracellular space]
   Genes: Slc7a6 and Slc3a2

337. Y+LAT2 Utilized transport
   l-valine [cytosol] + sodium [extracellular space] + l-glutamine [extracellular space] → l-glutamine [cytosol] + sodium [cytosol] + l-valine [extracellular space]
   Genes: Slc7a6 and Slc3a2

338. Y+LAT2 Utilized transport
   l-glutamine [cytosol] + sodium [extracellular space] + l-homoserine [extracellular space] → l-homoserine [cytosol] + sodium [cytosol] + l-glutamine [extracellular space]
   Genes: Slc7a6 and Slc3a2

339. Y+LAT2 Utilized transport
   l-homoserine [cytosol] + sodium [extracellular space] + l-glutamine [extracellular space] → l-glutamine [cytosol] + sodium [cytosol] + l-homoserine [extracellular space]
   Genes: Slc7a6 and Slc3a2

340. Y+LAT2 Utilized transport
   l-glutamine [cytosol] + sodium [extracellular space] + l-isoleucine [extracellular space] → l-isoleucine [cytosol] + sodium [cytosol] + l-glutamine [extracellular space]
   Genes: Slc7a6 and Slc3a2

341. Y+LAT2 Utilized transport
   l-isoleucine [cytosol] + sodium [extracellular space] + l-glutamine [extracellular space] → l-glutamine [cytosol] + sodium [cytosol] + l-isoleucine [extracellular space]
   Genes: Slc7a6 and Slc3a2

342. Amino Acid-Polyamine-Organocation (APC) TCDB:2.A.3.8.15
   l-glutamine [cytosol] + l-lysinium(1+) [extracellular space] → l-lysinium(1+) [cytosol] + l-glutamine [extracellular space]
   Genes: (Slc7a6 or Slc7a9) and Slc3a2

343. Y+LAT2 Utilized transport
   l-lysinium(1+) [cytosol] + sodium [extracellular space] + l-glutamine [extracellular space] → l-glutamine [cytosol] + sodium [cytosol] + l-lysinium(1+) [extracellular space]
   Genes: Slc7a6 and Slc3a2

344. Amino Acid-Polyamine-Organocation (APC) TCDB:2.A.3.8.15
   l-glutamine [cytosol] + ornithine [extracellular space] → ornithine [cytosol] + l-glutamine [extracellular space]
   Genes: (Slc7a6 or Slc7a9) and Slc3a2

345. Y+LAT2 Utilized transport
   ornithine [cytosol] + sodium [extracellular space] + l-glutamine [extracellular space] → l-glutamine [cytosol] + ornithine [extracellular space] + sodium [cytosol]
   Genes: Slc7a6 and Slc3a2

346. Amino Acid-Polyamine-Organocation (APC) TCDB:2.A.3.8.15
   l-glutamine [cytosol] + l-histidine [extracellular space] → l-histidine [cytosol] + l-glutamine [extracellular space]
   Genes: (Slc7a6 or Slc7a9) and Slc3a2

347. Y+LAT2 Utilized transport
   l-histidine [cytosol] + sodium [extracellular space] + l-glutamine [extracellular space] → l-glutamine [cytosol] + sodium [cytosol] + l-histidine [extracellular space]
   Genes: Slc7a6 and Slc3a2

348. Amino Acid-Polyamine-Organocation (APC) TCDB:2.A.3.8.15
   l-serine [cytosol] + l-histidine [extracellular space] → l-histidine [cytosol] + l-serine [extracellular space]
   Genes: (Slc7a6 or Slc7a9) and Slc3a2

349. Y+LAT2 Utilized transport
   l-histidine [cytosol] + glycine [extracellular space] + sodium [extracellular space] → glycine [cytosol] + sodium [cytosol] + l-histidine [extracellular space]
   Genes: Slc7a6 and Slc3a2

350. Y+LAT2 Utilized transport
   glycine [cytosol] + sodium [extracellular space] + l-methionine [extracellular space] → l-methionine [cytosol] + glycine [extracellular space] + sodium [cytosol]
   Genes: Slc7a6 and Slc3a2

351. Y+LAT2 Utilized transport
   l-serine [cytosol] + glycine [extracellular space] + sodium [extracellular space] → glycine [cytosol] + sodium [cytosol] + l-serine [extracellular space]
   Genes: Slc7a6 and Slc3a2

352. Y+LAT2 Utilized transport
   glycine [cytosol] + sodium [extracellular space] + l-tryptophan [extracellular space] → l-tryptophan [cytosol] + glycine [extracellular space] + sodium [cytosol]
   Genes: Slc7a6 and Slc3a2

353. Y+LAT2 Utilized transport
   l-methionine [cytosol] + glycine [extracellular space] + sodium [extracellular space] → glycine [cytosol] + sodium [cytosol] + l-methionine [extracellular space]
   Genes: Slc7a6 and Slc3a2

354. Y+LAT2 Utilized transport
   glycine [cytosol] + sodium [extracellular space] + l-phenylalanine [extracellular space] → l-phenylalanine [cytosol] + glycine [extracellular space] + sodium [cytosol]
   Genes: Slc7a6 and Slc3a2

355. Y+LAT2 Utilized transport
   l-tryptophan [cytosol] + glycine [extracellular space] + sodium [extracellular space] → glycine [cytosol] + sodium [cytosol] + l-tryptophan [extracellular space]
   Genes: Slc7a6 and Slc3a2

356. Y+LAT2 Utilized transport
   glycine [cytosol] + sodium [extracellular space] + l-tyrosine [extracellular space] → l-tyrosine [cytosol] + glycine [extracellular space] + sodium [cytosol]
   Genes: Slc7a6 and Slc3a2

357. Y+LAT2 Utilized transport
   l-phenylalanine [cytosol] + glycine [extracellular space] + sodium [extracellular space] → glycine [cytosol] + sodium [cytosol] + l-phenylalanine [extracellular space]
   Genes: Slc7a6 and Slc3a2

358. Y+LAT2 Utilized transport
   glycine [cytosol] + l-leucine [extracellular space] + sodium [extracellular space] → l-leucine [cytosol] + glycine [extracellular space] + sodium [cytosol]
   Genes: Slc7a6 and Slc3a2

359. Y+LAT2 Utilized transport
   l-tyrosine [cytosol] + glycine [extracellular space] + sodium [extracellular space] → glycine [cytosol] + sodium [cytosol] + l-tyrosine [extracellular space]
   Genes: Slc7a6 and Slc3a2

360. Y+LAT2 Utilized transport
   glycine [cytosol] + sodium [extracellular space] + l-proline [extracellular space] → l-proline [cytosol] + glycine [extracellular space] + sodium [cytosol]
   Genes: Slc7a6 and Slc3a2

361. Y+LAT2 Utilized transport
   l-leucine [cytosol] + glycine [extracellular space] + sodium [extracellular space] → glycine [cytosol] + l-leucine [extracellular space] + sodium [cytosol]
   Genes: Slc7a6 and Slc3a2

362. Y+LAT2 Utilized transport
   glycine [cytosol] + sodium [extracellular space] + l-valine [extracellular space] → l-valine [cytosol] + glycine [extracellular space] + sodium [cytosol]
   Genes: Slc7a6 and Slc3a2

363. Y+LAT2 Utilized transport
   l-proline [cytosol] + glycine [extracellular space] + sodium [extracellular space] → glycine [cytosol] + sodium [cytosol] + l-proline [extracellular space]
   Genes: Slc7a6 and Slc3a2

364. Y+LAT2 Utilized transport
   glycine [cytosol] + sodium [extracellular space] + l-threonine [extracellular space] → l-threonine [cytosol] + glycine [extracellular space] + sodium [cytosol]
   Genes: Slc7a6 and Slc3a2

365. Y+LAT2 Utilized transport
   l-valine [cytosol] + glycine [extracellular space] + sodium [extracellular space] → glycine [cytosol] + sodium [cytosol] + l-valine [extracellular space]
   Genes: Slc7a6 and Slc3a2

366. Y+LAT2 Utilized transport
   glycine [cytosol] + sodium [extracellular space] + l-homoserine [extracellular space] → l-homoserine [cytosol] + glycine [extracellular space] + sodium [cytosol]
   Genes: Slc7a6 and Slc3a2

367. Y+LAT2 Utilized transport
   l-threonine [cytosol] + glycine [extracellular space] + sodium [extracellular space] → glycine [cytosol] + sodium [cytosol] + l-threonine [extracellular space]
   Genes: Slc7a6 and Slc3a2

368. Y+LAT2 Utilized transport
   glycine [cytosol] + sodium [extracellular space] + l-isoleucine [extracellular space] → l-isoleucine [cytosol] + glycine [extracellular space] + sodium [cytosol]
   Genes: Slc7a6 and Slc3a2

369. Y+LAT2 Utilized transport
   l-homoserine [cytosol] + glycine [extracellular space] + sodium [extracellular space] → glycine [cytosol] + sodium [cytosol] + l-homoserine [extracellular space]
   Genes: Slc7a6 and Slc3a2

370. Amino Acid-Polyamine-Organocation (APC) TCDB:2.A.3.8.15
   glycine [cytosol] + l-lysinium(1+) [extracellular space] → l-lysinium(1+) [cytosol] + glycine [extracellular space]
   Genes: Slc7a6 and Slc3a2

371. Y+LAT2 Utilized transport
   l-isoleucine [cytosol] + glycine [extracellular space] + sodium [extracellular space] → glycine [cytosol] + sodium [cytosol] + l-isoleucine [extracellular space]
   Genes: Slc7a6 and Slc3a2

372. Amino Acid-Polyamine-Organocation (APC) TCDB:2.A.3.8.15
   ornithine [extracellular space] + glycine [cytosol] → ornithine [cytosol] + glycine [extracellular space]
   Genes: (Slc7a6 or Slc7a9) and Slc3a2

373. Y+LAT2 Utilized transport
   l-lysinium(1+) [cytosol] + glycine [extracellular space] + sodium [extracellular space] → glycine [cytosol] + sodium [cytosol] + l-lysinium(1+) [extracellular space]
   Genes: Slc7a6 and Slc3a2

374. Amino Acid-Polyamine-Organocation (APC) TCDB:2.A.3.8.15
   l-serine [cytosol] + l-lysinium(1+) [extracellular space] → l-lysinium(1+) [cytosol] + l-serine [extracellular space]
   Genes: (Slc7a6 or Slc7a9) and Slc3a2

375. Y+LAT2 Utilized transport
   l-lysinium(1+) [cytosol] + sodium [extracellular space] + l-methionine [extracellular space] → l-methionine [cytosol] + sodium [cytosol] + l-lysinium(1+) [extracellular space]
   Genes: Slc7a6 and Slc3a2

376. Amino Acid-Polyamine-Organocation (APC) TCDB:2.A.3.8.15
   l-methionine [cytosol] + l-lysinium(1+) [extracellular space] → l-lysinium(1+) [cytosol] + l-methionine [extracellular space]
   Genes: (Slc7a6 or Slc7a9) and Slc3a2

377. Y+LAT2 Utilized transport
   l-lysinium(1+) [cytosol] + sodium [extracellular space] + l-tryptophan [extracellular space] → l-tryptophan [cytosol] + sodium [cytosol] + l-lysinium(1+) [extracellular space]
   Genes: Slc7a6 and Slc3a2

378. Amino Acid-Polyamine-Organocation (APC) TCDB:2.A.3.8.15
   l-tryptophan [cytosol] + l-lysinium(1+) [extracellular space] → l-lysinium(1+) [cytosol] + l-tryptophan [extracellular space]
   Genes: (Slc7a6 or Slc7a9) and Slc3a2

379. Y+LAT2 Utilized transport
   l-lysinium(1+) [cytosol] + sodium [extracellular space] + l-phenylalanine [extracellular space] → l-phenylalanine [cytosol] + sodium [cytosol] + l-lysinium(1+) [extracellular space]
   Genes: Slc7a6 and Slc3a2

380. Amino Acid-Polyamine-Organocation (APC) TCDB:2.A.3.8.15
   l-phenylalanine [cytosol] + l-lysinium(1+) [extracellular space] → l-lysinium(1+) [cytosol] + l-phenylalanine [extracellular space]
   Genes: (Slc7a6 or Slc7a9) and Slc3a2

381. Y+LAT2 Utilized transport
   l-lysinium(1+) [cytosol] + sodium [extracellular space] + l-tyrosine [extracellular space] → l-tyrosine [cytosol] + sodium [cytosol] + l-lysinium(1+) [extracellular space]
   Genes: Slc7a6 and Slc3a2

382. Amino Acid-Polyamine-Organocation (APC) TCDB:2.A.3.8.15
   l-tyrosine [cytosol] + l-lysinium(1+) [extracellular space] → l-lysinium(1+) [cytosol] + l-tyrosine [extracellular space]
   Genes: (Slc7a6 or Slc7a9) and Slc3a2

383. Y+LAT2 Utilized transport
   l-lysinium(1+) [cytosol] + sodium [extracellular space] + l-proline [extracellular space] → l-proline [cytosol] + sodium [cytosol] + l-lysinium(1+) [extracellular space]
   Genes: Slc7a6 and Slc3a2

384. Amino Acid-Polyamine-Organocation (APC) TCDB:2.A.3.8.15
   l-leucine [cytosol] + l-lysinium(1+) [extracellular space] → l-lysinium(1+) [cytosol] + l-leucine [extracellular space]
   Genes: (Slc7a6 or Slc7a9) and Slc3a2

385. transport of L-Isoleucine by LAT1 in association with 4F2hc, across the apical surface of the memebranes and Amino Acid-Polyamine-Organocation (APC) TCDB:2.A.3.8.1
   l-leucine [cytosol] + l-isoleucine [extracellular space] ⇌ l-isoleucine [cytosol] + l-leucine [extracellular space]
   Genes: Slc7a5 and Slc3a2

386. Amino Acid-Polyamine-Organocation (APC) TCDB:2.A.3.8.1
   l-isoleucine [cytosol] + l-serine [extracellular space] ⇌ l-serine [cytosol] + l-isoleucine [extracellular space]
   Genes: Slc7a5

387. Amino Acid-Polyamine-Organocation (APC) TCDB:2.A.3.8.1
   l-isoleucine [cytosol] + l-methionine [extracellular space] ⇌ l-methionine [cytosol] + l-isoleucine [extracellular space]
   Genes: Slc7a5

388. Amino Acid-Polyamine-Organocation (APC) TCDB:2.A.3.8.1
   l-isoleucine [cytosol] + l-tryptophan [extracellular space] ⇌ l-tryptophan [cytosol] + l-isoleucine [extracellular space]
   Genes: Slc7a5

389. Amino Acid-Polyamine-Organocation (Apc) Tcdb:2.A.3.8.1
   l-isoleucine [cytosol] + l-phenylalanine [extracellular space] ⇌ l-phenylalanine [cytosol] + l-isoleucine [extracellular space]
   Genes: Slc7a5

390. Amino Acid-Polyamine-Organocation (APC) TCDB:2.A.3.8.1
   l-isoleucine [cytosol] + l-tyrosine [extracellular space] ⇌ l-tyrosine [cytosol] + l-isoleucine [extracellular space]
   Genes: Slc7a5

391. Amino Acid-Polyamine-Organocation (Apc) Tcdb:2.A.3.8.1
   l-isoleucine [cytosol] + l-leucine [extracellular space] ⇌ l-leucine [cytosol] + l-isoleucine [extracellular space]
   Genes: Slc7a5

392. Amino Acid-Polyamine-Organocation (APC) TCDB:2.A.3.8.1
   l-isoleucine [cytosol] + l-proline [extracellular space] ⇌ l-proline [cytosol] + l-isoleucine [extracellular space]
   Genes: Slc7a5 and Slc3a2

393. Amino Acid-Polyamine-Organocation (APC) TCDB:2.A.3.8.1
   l-isoleucine [cytosol] + l-valine [extracellular space] ⇌ l-valine [cytosol] + l-isoleucine [extracellular space]
   Genes: Slc7a5 and Slc3a2

394. Amino Acid-Polyamine-Organocation (APC) TCDB:2.A.3.8.1
   l-isoleucine [cytosol] + l-threonine [extracellular space] ⇌ l-threonine [cytosol] + l-isoleucine [extracellular space]
   Genes: Slc7a5 and Slc3a2

395. Amino Acid-Polyamine-Organocation (APC) TCDB:2.A.3.8.1
   l-isoleucine [cytosol] + l-homoserine [extracellular space] ⇌ l-homoserine [cytosol] + l-isoleucine [extracellular space]
   Genes: Slc7a5 and Slc3a2

396. Amino Acid-Polyamine-Organocation (APC) TCDB:2.A.3.8.1
   l-homoserine [cytosol] + l-serine [extracellular space] ⇌ l-serine [cytosol] + l-homoserine [extracellular space]
   Genes: Slc7a5

397. Amino Acid-Polyamine-Organocation (APC) TCDB:2.A.3.8.1
   l-homoserine [cytosol] + l-methionine [extracellular space] ⇌ l-methionine [cytosol] + l-homoserine [extracellular space]
   Genes: Slc7a5

398. Amino Acid-Polyamine-Organocation (APC) TCDB:2.A.3.8.1
   l-homoserine [cytosol] + l-tryptophan [extracellular space] ⇌ l-tryptophan [cytosol] + l-homoserine [extracellular space]
   Genes: Slc7a5

399. Amino Acid-Polyamine-Organocation (APC) TCDB:2.A.3.8.1
   l-homoserine [cytosol] + l-phenylalanine [extracellular space] ⇌ l-phenylalanine [cytosol] + l-homoserine [extracellular space]
   Genes: Slc7a5

400. Amino Acid-Polyamine-Organocation (APC) TCDB:2.A.3.8.1
   l-homoserine [cytosol] + l-tyrosine [extracellular space] ⇌ l-tyrosine [cytosol] + l-homoserine [extracellular space]
   Genes: Slc7a5

401. Amino Acid-Polyamine-Organocation (APC) TCDB:2.A.3.8.1
   l-homoserine [cytosol] + l-leucine [extracellular space] ⇌ l-leucine [cytosol] + l-homoserine [extracellular space]
   Genes: Slc7a5 and Slc3a2

402. Amino Acid-Polyamine-Organocation (APC) TCDB:2.A.3.8.1
   l-homoserine [cytosol] + l-proline [extracellular space] ⇌ l-proline [cytosol] + l-homoserine [extracellular space]
   Genes: Slc7a5 and Slc3a2

403. Amino Acid-Polyamine-Organocation (APC) TCDB:2.A.3.8.1
   l-homoserine [cytosol] + l-valine [extracellular space] ⇌ l-valine [cytosol] + l-homoserine [extracellular space]
   Genes: Slc7a5 and Slc3a2

404. Amino Acid-Polyamine-Organocation (APC) TCDB:2.A.3.8.1
   l-homoserine [cytosol] + l-threonine [extracellular space] ⇌ l-threonine [cytosol] + l-homoserine [extracellular space]
   Genes: Slc7a5 and Slc3a2

405. Y+LAT2 Utilized transport
   l-serine [cytosol] + sodium [extracellular space] + l-homoserine [extracellular space] → l-homoserine [cytosol] + sodium [cytosol] + l-serine [extracellular space]
   Genes: Slc7a6 and Slc3a2

406. Y+LAT2 Utilized transport
   l-homoserine [cytosol] + sodium [extracellular space] + l-serine [extracellular space] → l-serine [cytosol] + sodium [cytosol] + l-homoserine [extracellular space]
   Genes: Slc7a6 and Slc3a2

407. Y+LAT2 Utilized transport
   l-methionine [cytosol] + sodium [extracellular space] + l-homoserine [extracellular space] → l-homoserine [cytosol] + sodium [cytosol] + l-methionine [extracellular space]
   Genes: Slc7a6 and Slc3a2

408. Y+LAT2 Utilized transport
   l-homoserine [cytosol] + sodium [extracellular space] + l-methionine [extracellular space] → l-methionine [cytosol] + sodium [cytosol] + l-homoserine [extracellular space]
   Genes: Slc7a6 and Slc3a2

409. Y+LAT2 Utilized transport
   l-tryptophan [cytosol] + sodium [extracellular space] + l-homoserine [extracellular space] → l-homoserine [cytosol] + sodium [cytosol] + l-tryptophan [extracellular space]
   Genes: Slc7a6 and Slc3a2

410. Y+LAT2 Utilized transport
   l-homoserine [cytosol] + sodium [extracellular space] + l-tryptophan [extracellular space] → l-tryptophan [cytosol] + sodium [cytosol] + l-homoserine [extracellular space]
   Genes: Slc7a6 and Slc3a2

411. Y+LAT2 Utilized transport
   l-phenylalanine [cytosol] + sodium [extracellular space] + l-homoserine [extracellular space] → l-homoserine [cytosol] + sodium [cytosol] + l-phenylalanine [extracellular space]
   Genes: Slc7a6 and Slc3a2

412. Y+LAT2 Utilized transport
   l-homoserine [cytosol] + sodium [extracellular space] + l-phenylalanine [extracellular space] → l-phenylalanine [cytosol] + sodium [cytosol] + l-homoserine [extracellular space]
   Genes: Slc7a6 and Slc3a2

413. Y+LAT2 Utilized transport
   l-tyrosine [cytosol] + sodium [extracellular space] + l-homoserine [extracellular space] → l-homoserine [cytosol] + sodium [cytosol] + l-tyrosine [extracellular space]
   Genes: Slc7a6 and Slc3a2

414. Y+LAT2 Utilized transport
   l-homoserine [cytosol] + sodium [extracellular space] + l-tyrosine [extracellular space] → l-tyrosine [cytosol] + sodium [cytosol] + l-homoserine [extracellular space]
   Genes: Slc7a6 and Slc3a2

415. Y+LAT2 Utilized transport
   l-leucine [cytosol] + sodium [extracellular space] + l-homoserine [extracellular space] → l-homoserine [cytosol] + l-leucine [extracellular space] + sodium [cytosol]
   Genes: Slc7a6 and Slc3a2

416. Y+LAT2 Utilized transport
   l-homoserine [cytosol] + l-leucine [extracellular space] + sodium [extracellular space] → l-leucine [cytosol] + sodium [cytosol] + l-homoserine [extracellular space]
   Genes: Slc7a6 and Slc3a2

417. Y+LAT2 Utilized transport
   l-proline [cytosol] + sodium [extracellular space] + l-homoserine [extracellular space] → l-homoserine [cytosol] + sodium [cytosol] + l-proline [extracellular space]
   Genes: Slc7a6 and Slc3a2

418. Y+LAT2 Utilized transport
   l-homoserine [cytosol] + sodium [extracellular space] + l-proline [extracellular space] → l-proline [cytosol] + sodium [cytosol] + l-homoserine [extracellular space]
   Genes: Slc7a6 and Slc3a2

419. Y+LAT2 Utilized transport
   l-valine [cytosol] + sodium [extracellular space] + l-homoserine [extracellular space] → l-homoserine [cytosol] + sodium [cytosol] + l-valine [extracellular space]
   Genes: Slc7a6 and Slc3a2

420. Y+LAT2 Utilized transport
   l-homoserine [cytosol] + sodium [extracellular space] + l-valine [extracellular space] → l-valine [cytosol] + sodium [cytosol] + l-homoserine [extracellular space]
   Genes: Slc7a6 and Slc3a2

421. Y+LAT2 Utilized transport
   l-threonine [cytosol] + sodium [extracellular space] + l-homoserine [extracellular space] → l-homoserine [cytosol] + sodium [cytosol] + l-threonine [extracellular space]
   Genes: Slc7a6 and Slc3a2

422. Y+LAT2 Utilized transport
   l-homoserine [cytosol] + sodium [extracellular space] + l-threonine [extracellular space] → l-threonine [cytosol] + sodium [cytosol] + l-homoserine [extracellular space]
   Genes: Slc7a6 and Slc3a2

423. Y+LAT2 Utilized transport
   l-isoleucine [cytosol] + sodium [extracellular space] + l-homoserine [extracellular space] → l-homoserine [cytosol] + sodium [cytosol] + l-isoleucine [extracellular space]
   Genes: Slc7a6 and Slc3a2

424. Y+LAT2 Utilized transport
   l-homoserine [cytosol] + sodium [extracellular space] + l-isoleucine [extracellular space] → l-isoleucine [cytosol] + sodium [cytosol] + l-homoserine [extracellular space]
   Genes: Slc7a6 and Slc3a2

425. Y+LAT2 Utilized transport
   l-lysinium(1+) [cytosol] + sodium [extracellular space] + l-homoserine [extracellular space] → l-homoserine [cytosol] + sodium [cytosol] + l-lysinium(1+) [extracellular space]
   Genes: Slc7a6 and Slc3a2

426. Amino Acid-Polyamine-Organocation (APC) TCDB:2.A.3.8.15
   l-homoserine [cytosol] + l-lysinium(1+) [extracellular space] → l-lysinium(1+) [cytosol] + l-homoserine [extracellular space]
   Genes: (Slc7a6 or Slc7a9) and Slc3a2

427. Y+LAT2 Utilized transport
   ornithine [cytosol] + sodium [extracellular space] + l-homoserine [extracellular space] → ornithine [extracellular space] + l-homoserine [cytosol] + sodium [cytosol]
   Genes: Slc7a6 and Slc3a2

428. Amino Acid-Polyamine-Organocation (APC) TCDB:2.A.3.8.15
   l-homoserine [cytosol] + l-argininium(1+) [extracellular space] → l-argininium(1+) [cytosol] + l-homoserine [extracellular space]
   Genes: (Slc7a6 or Slc7a9) and Slc3a2

429. Y+LAT2 Utilized transport
   l-histidine [cytosol] + sodium [extracellular space] + l-homoserine [extracellular space] → l-homoserine [cytosol] + sodium [cytosol] + l-histidine [extracellular space]
   Genes: Slc7a6 and Slc3a2

430. Amino Acid-Polyamine-Organocation (APC) TCDB:2.A.3.8.15
   l-methionine [cytosol] + l-histidine [extracellular space] → l-histidine [cytosol] + l-methionine [extracellular space]
   Genes: (Slc7a6 or Slc7a9) and Slc3a2

431. Y+LAT2 Utilized transport
   l-histidine [cytosol] + sodium [extracellular space] + l-alanine [extracellular space] → l-alanine [cytosol] + sodium [cytosol] + l-histidine [extracellular space]
   Genes: Slc7a6 and Slc3a2

432. Amino Acid-Polyamine-Organocation (APC) TCDB:2.A.3.8.15
   l-tryptophan [cytosol] + l-histidine [extracellular space] → l-histidine [cytosol] + l-tryptophan [extracellular space]
   Genes: (Slc7a6 or Slc7a9) and Slc3a2

433. Y+LAT2 Utilized transport
   l-histidine [cytosol] + sodium [extracellular space] + l-serine [extracellular space] → l-serine [cytosol] + sodium [cytosol] + l-histidine [extracellular space]
   Genes: Slc7a6 and Slc3a2

434. Amino Acid-Polyamine-Organocation (APC) TCDB:2.A.3.8.15
   l-tyrosine [cytosol] + l-histidine [extracellular space] → l-histidine [cytosol] + l-tyrosine [extracellular space]
   Genes: (Slc7a6 or Slc7a9) and Slc3a2

435. Y+LAT2 Utilized transport
   l-histidine [cytosol] + sodium [extracellular space] + l-methionine [extracellular space] → l-methionine [cytosol] + sodium [cytosol] + l-histidine [extracellular space]
   Genes: Slc7a6 and Slc3a2

436. Amino Acid-Polyamine-Organocation (APC) TCDB:2.A.3.8.15
   l-leucine [cytosol] + l-histidine [extracellular space] → l-histidine [cytosol] + l-leucine [extracellular space]
   Genes: (Slc7a6 or Slc7a9) and Slc3a2

437. Y+LAT2 Utilized transport
   l-histidine [cytosol] + sodium [extracellular space] + l-tryptophan [extracellular space] → l-tryptophan [cytosol] + sodium [cytosol] + l-histidine [extracellular space]
   Genes: Slc7a6 and Slc3a2

438. Amino Acid-Polyamine-Organocation (APC) TCDB:2.A.3.8.15
   l-proline [cytosol] + l-histidine [extracellular space] → l-histidine [cytosol] + l-proline [extracellular space]
   Genes: (Slc7a6 or Slc7a9) and Slc3a2

439. Y+LAT2 Utilized transport
   l-histidine [cytosol] + sodium [extracellular space] + l-phenylalanine [extracellular space] → l-phenylalanine [cytosol] + sodium [cytosol] + l-histidine [extracellular space]
   Genes: Slc7a6 and Slc3a2

440. Amino Acid-Polyamine-Organocation (APC) TCDB:2.A.3.8.15
   l-valine [cytosol] + l-histidine [extracellular space] → l-histidine [cytosol] + l-valine [extracellular space]
   Genes: (Slc7a6 or Slc7a9) and Slc3a2

441. Y+LAT2 Utilized transport
   l-histidine [cytosol] + sodium [extracellular space] + l-tyrosine [extracellular space] → l-tyrosine [cytosol] + sodium [cytosol] + l-histidine [extracellular space]
   Genes: Slc7a6 and Slc3a2

442. Amino Acid-Polyamine-Organocation (APC) TCDB:2.A.3.8.15
   l-threonine [cytosol] + l-histidine [extracellular space] → l-histidine [cytosol] + l-threonine [extracellular space]
   Genes: (Slc7a6 or Slc7a9) and Slc3a2

443. Y+LAT2 Utilized transport
   l-histidine [cytosol] + l-leucine [extracellular space] + sodium [extracellular space] → l-leucine [cytosol] + sodium [cytosol] + l-histidine [extracellular space]
   Genes: Slc7a6 and Slc3a2

444. Amino Acid-Polyamine-Organocation (APC) TCDB:2.A.3.8.15
   l-homoserine [cytosol] + l-histidine [extracellular space] → l-histidine [cytosol] + l-homoserine [extracellular space]
   Genes: (Slc7a6 or Slc7a9) and Slc3a2

445. Y+LAT2 Utilized transport
   l-histidine [cytosol] + sodium [extracellular space] + l-proline [extracellular space] → l-proline [cytosol] + sodium [cytosol] + l-histidine [extracellular space]
   Genes: Slc7a6 and Slc3a2

446. Amino Acid-Polyamine-Organocation (APC) TCDB:2.A.3.8.15
   l-isoleucine [cytosol] + l-histidine [extracellular space] → l-histidine [cytosol] + l-isoleucine [extracellular space]
   Genes: (Slc7a6 or Slc7a9) and Slc3a2

447. Y+LAT2 Utilized transport
   l-histidine [cytosol] + sodium [extracellular space] + l-valine [extracellular space] → l-valine [cytosol] + sodium [cytosol] + l-histidine [extracellular space]
   Genes: Slc7a6 and Slc3a2

448. transport of L-Valine by LAT1 in association with 4F2hc, across the apical surface of the memebranes and Amino Acid-Polyamine-Organocation (APC) TCDB:2.A.3.8.1
   l-leucine [cytosol] + l-valine [extracellular space] ⇌ l-valine [cytosol] + l-leucine [extracellular space]
   Genes: Slc7a5 and Slc3a2

449. L-leucine transport in via sodium symport
   l-leucine [extracellular space] + sodium [extracellular space] → l-leucine [cytosol] + sodium [cytosol]
   Genes: Slc38a2

450. Amino Acid-Polyamine-Organocation (APC) TCDB:2.A.3.8.1
   l-leucine [cytosol] + l-serine [extracellular space] ⇌ l-serine [cytosol] + l-leucine [extracellular space]
   Genes: Slc7a5

451. Amino Acid-Polyamine-Organocation (APC) TCDB:2.A.3.8.1
   l-leucine [cytosol] + l-tryptophan [extracellular space] ⇌ l-tryptophan [cytosol] + l-leucine [extracellular space]
   Genes: Slc7a5

452. Amino Acid-Polyamine-Organocation (Apc) Tcdb:2.A.3.8.1
   l-leucine [cytosol] + l-phenylalanine [extracellular space] ⇌ l-phenylalanine [cytosol] + l-leucine [extracellular space]
   Genes: Slc7a5

453. Amino Acid-Polyamine-Organocation (APC) TCDB:2.A.3.8.1
   l-leucine [cytosol] + l-tyrosine [extracellular space] ⇌ l-tyrosine [cytosol] + l-leucine [extracellular space]
   Genes: Slc7a5

454. Amino Acid-Polyamine-Organocation (APC) TCDB:2.A.3.8.1
   l-proline [cytosol] + l-leucine [extracellular space] ⇌ l-leucine [cytosol] + l-proline [extracellular space]
   Genes: Slc7a5 and Slc3a2

455. Amino Acid-Polyamine-Organocation (Apc) Tcdb:2.A.3.8.1
   l-valine [cytosol] + l-leucine [extracellular space] ⇌ l-leucine [cytosol] + l-valine [extracellular space]
   Genes: Slc7a5

456. Amino Acid-Polyamine-Organocation (APC) TCDB:2.A.3.8.1
   l-threonine [cytosol] + l-leucine [extracellular space] ⇌ l-leucine [cytosol] + l-threonine [extracellular space]
   Genes: Slc7a5 and Slc3a2

457. Y+LAT2 Utilized transport
   l-leucine [cytosol] + sodium [extracellular space] + l-serine [extracellular space] → l-serine [cytosol] + l-leucine [extracellular space] + sodium [cytosol]
   Genes: Slc7a6 and Slc3a2

458. Y+LAT2 Utilized transport
   l-serine [cytosol] + l-leucine [extracellular space] + sodium [extracellular space] → l-leucine [cytosol] + sodium [cytosol] + l-serine [extracellular space]
   Genes: Slc7a6 and Slc3a2

459. Y+LAT2 Utilized transport
   l-leucine [cytosol] + sodium [extracellular space] + l-methionine [extracellular space] → l-methionine [cytosol] + l-leucine [extracellular space] + sodium [cytosol]
   Genes: Slc7a6 and Slc3a2

460. Y+LAT2 Utilized transport
   l-methionine [cytosol] + l-leucine [extracellular space] + sodium [extracellular space] → l-leucine [cytosol] + sodium [cytosol] + l-methionine [extracellular space]
   Genes: Slc7a6 and Slc3a2

461. Y+LAT2 Utilized transport
   l-leucine [cytosol] + sodium [extracellular space] + l-tryptophan [extracellular space] → l-tryptophan [cytosol] + l-leucine [extracellular space] + sodium [cytosol]
   Genes: Slc7a6 and Slc3a2

462. Y+LAT2 Utilized transport
   l-tryptophan [cytosol] + l-leucine [extracellular space] + sodium [extracellular space] → l-leucine [cytosol] + sodium [cytosol] + l-tryptophan [extracellular space]
   Genes: Slc7a6 and Slc3a2

463. Y+LAT2 Utilized transport
   l-leucine [cytosol] + sodium [extracellular space] + l-phenylalanine [extracellular space] → l-phenylalanine [cytosol] + l-leucine [extracellular space] + sodium [cytosol]
   Genes: Slc7a6 and Slc3a2

464. Y+LAT2 Utilized transport
   l-phenylalanine [cytosol] + l-leucine [extracellular space] + sodium [extracellular space] → l-leucine [cytosol] + sodium [cytosol] + l-phenylalanine [extracellular space]
   Genes: Slc7a6 and Slc3a2

465. Y+LAT2 Utilized transport
   l-leucine [cytosol] + sodium [extracellular space] + l-tyrosine [extracellular space] → l-tyrosine [cytosol] + l-leucine [extracellular space] + sodium [cytosol]
   Genes: Slc7a6 and Slc3a2

466. Y+LAT2 Utilized transport
   l-tyrosine [cytosol] + l-leucine [extracellular space] + sodium [extracellular space] → l-leucine [cytosol] + sodium [cytosol] + l-tyrosine [extracellular space]
   Genes: Slc7a6 and Slc3a2

467. Y+LAT2 Utilized transport
   l-leucine [cytosol] + sodium [extracellular space] + l-proline [extracellular space] → l-proline [cytosol] + l-leucine [extracellular space] + sodium [cytosol]
   Genes: Slc7a6 and Slc3a2

468. Y+LAT2 Utilized transport
   l-proline [cytosol] + l-leucine [extracellular space] + sodium [extracellular space] → l-leucine [cytosol] + sodium [cytosol] + l-proline [extracellular space]
   Genes: Slc7a6 and Slc3a2

469. Y+LAT2 Utilized transport
   l-leucine [cytosol] + sodium [extracellular space] + l-valine [extracellular space] → l-valine [cytosol] + l-leucine [extracellular space] + sodium [cytosol]
   Genes: Slc7a6 and Slc3a2

470. Y+LAT2 Utilized transport
   l-valine [cytosol] + l-leucine [extracellular space] + sodium [extracellular space] → l-leucine [cytosol] + sodium [cytosol] + l-valine [extracellular space]
   Genes: Slc7a6 and Slc3a2

471. Y+LAT2 Utilized transport
   l-leucine [cytosol] + sodium [extracellular space] + l-threonine [extracellular space] → l-threonine [cytosol] + l-leucine [extracellular space] + sodium [cytosol]
   Genes: Slc7a6 and Slc3a2

Subsystem: TRANSPORT, EXTRACELLULAR